Citrate cycle (TCA cycle) in Coxiella burnetii (strain Dugway 5J108-111)
Subsystem of Path2Models BMID000000141532, a genome-scale metabolic model of Coxiella burnetii (strain Dugway 5J108-111). It holds 25 reactions and 37 genes.
The model assigns no subsystems; reactions are grouped by the KEGG pathway of their KEGG reaction, so a group may be only a fragment of its pathway. Arrows are two-way because the pipeline did not curate directions.

reaction | equation | compartment | EC | gene rule | PMID
oxalosuccinate carboxy-lyase (2-oxoglutarate-forming) | H(+) + oxalatosuccinate(3-) <-> CO(2) + 2-oxoglutarate | intracellular | 1.1.1.41, 1.1.1.42, 4.1.1.- | CBUD_1288 or MetaCyc_GJTP_1370_MONOMER | -
R00621 | 2 H(+) + 2-oxoglutarate + Thiamine diphosphate <-> CO(2) + 3-Carboxy-1-hydroxypropyl-ThPP | intracellular | 1.2.4.2 | CBUD_0594 or CBUD_0595 or CBUD_1612 | -
R03316 | [Dihydrolipoyllysine-residue succinyltransferase] S-succinyldihydrolipoyllysine + Thiamine diphosphate <-> 3-Carboxy-1-hydroxypropyl-ThPP + Enzyme N6-(lipoyl)lysine | intracellular | 1.2.4.2 | CBUD_0594 or CBUD_0595 or CBUD_1612 | -
R03270 | H(+) + [Dihydrolipoyllysine-residue acetyltransferase] S-acetyldihydrolipoyllysine + Thiamine diphosphate <-> 2-Hydroxyethyl-ThPP + Enzyme N6-(lipoyl)lysine | intracellular | 1.2.4.1 | CBUD_0650 or CBUD_0651 or CBUD_0700 or CBUD_0706 or CBUD_0707 or CBUD_1614 or CBUD_0649 or CBUD_1612 or CBUD_1613 | -
pyruvate:thiamin diphosphate acetaldehydetransferase (decarboxylating) | H(+) + H(+) + pyruvate + Thiamine diphosphate <-> CO(2) + 2-Hydroxyethyl-ThPP | intracellular | 1.2.4.1, 2.2.1.6, 4.1.1.1 | CBUD_0650 or CBUD_0651 or CBUD_0700 or CBUD_0706 or CBUD_0707 or CBUD_1614 or CBUD_0649 or CBUD_1612 or CBUD_1613 or MetaCyc_GJTP_692_MONOMER or MetaCyc_GJTP_693_MONOMER or MetaCyc_GJTP_743_MONOMER or MetaCyc_GJTP_744_MONOMER or MetaCyc_GJTP_750_MONOMER or MetaCyc_GJTP_751_MONOMER or MetaCyc_GJTP_1708_MONOMER | -
ATP:oxaloacetate carboxy-lyase (transphosphorylating;phosphoenolpyruvate-forming) | CO(2) + ADP + phosphoenolpyruvate <-> ATP + oxaloacetate | intracellular | 4.1.1.49 | CBUD_2191 or MetaCyc_GJTP_2300_MONOMER | -
acetyl-CoA:oxaloacetate C-acetyltransferase (thioester-hydrolysing) | H2O + acetyl-CoA(4-) + oxaloacetate <-> H(+) + CoA + citrate | intracellular | 2.3.3.1, 2.3.3.3, 4.1.3.7 | CBUD_0586 or CBUD_1708 or MetaCyc_GJTP_625_MONOMER | -
citrate hydro-lyase (cis-aconitate-forming) | H2O + cis-aconitate(3-) <-> citrate | intracellular | 4.2.1.3, 4.2.1.4 | CBUD_0285 or MetaCyc_GJTP_306_MONOMER | -
acetyl-CoA:oxaloacetate C-acetyltransferase [(pro-S)-carboxymethyl-forming, ADP-phosphorylating] | CoA + citrate + ATP <-> acetyl-CoA(4-) + oxaloacetate + ADP + phosphate | intracellular | 2.3.3.8, 4.1.3.6 | CBUD_0586 or CBUD_1708 | -
acetyl-CoA:enzyme N6-(dihydrolipoyl)lysine S-acetyltransferase | dihydrolipoylprotein + acetyl-CoA(4-) <-> CoA + [Dihydrolipoyllysine-residue acetyltransferase] S-acetyldihydrolipoyllysine | intracellular | 2.3.1.12 | CBUD_0649 or CBUD_1613 or CBUD_0650 or CBUD_0651 or CBUD_0700 or CBUD_0706 or CBUD_0707 or CBUD_1612 or CBUD_1614 | -
pyruvate:ferredoxin 2-oxidoreductase (CoA-acetylating) | H(+) + CO(2) + reduced ferredoxin + acetyl-CoA(4-) <-> CoA + oxidized ferredoxin + pyruvate | intracellular | 1.2.7.-, 1.2.7.1 | CBUD_0649 or CBUD_0650 or CBUD_0651 or CBUD_0700 or CBUD_0706 or CBUD_0707 or CBUD_1612 or CBUD_1613 or CBUD_1614 | -
2-oxoglutarate:ferredoxin oxidoreductase (decarboxylating) | 2 H(+) + CO(2) + 2 reduced ferredoxin + succinyl-CoA(5-) <-> CoA + 2 oxidized ferredoxin + 2-oxoglutarate | intracellular | 1.2.7.3 | CBUD_0594 or CBUD_0595 or CBUD_1612 | -
Isocitrate:NAD+ oxidoreductase (decarboxylating) | NAD(+) + isocitrate(3-) <-> NADH(2-) + CO(2) + 2-oxoglutarate | intracellular | 1.1.1.286, 1.1.1.41 | CBUD_1288 | -
GTP:oxaloacetate carboxy-lyase (adding GTP;phosphoenolpyruvate-forming) | H(+) + oxaloacetate + GTP <-> CO(2) + GDP(2-) + phosphoenolpyruvate | intracellular | 4.1.1.32 | CBUD_2191 | -
ITP:oxaloacetate carboxy-lyase (adding ITP; phosphoenolpyruvate-forming) | H(+) + CO(2) + phosphoenolpyruvate + IDP <-> ITP(3-) + oxaloacetate | intracellular | 4.1.1.32, 4.1.1.49 | CBUD_2191 | -
Succinate:CoA ligase (IDP-forming) | H(+) + phosphate + IDP + succinyl-CoA(5-) <-> CoA + succinate(2-) + ITP(3-) | intracellular | 6.2.1.4 | CBUD_0597 or CBUD_0598 | -
Succinate:CoA ligase (ADP-forming) | ADP + phosphate + succinyl-CoA(5-) <-> CoA + succinate(2-) + ATP | intracellular | 6.2.1.4, 6.2.1.5 | CBUD_0597 or CBUD_0598 | -
Succinate:CoA ligase (GDP-forming) | H(+) + CoA + succinate(2-) + GTP <-> GDP(2-) + phosphate + succinyl-CoA(5-) | intracellular | 6.2.1.4 | CBUD_0597 or CBUD_0598 | -
succinyl-CoA:enzyme N6-(dihydrolipoyl)lysine S-succinyltransferase | dihydrolipoylprotein + succinyl-CoA(5-) <-> CoA + [Dihydrolipoyllysine-residue succinyltransferase] S-succinyldihydrolipoyllysine | intracellular | 2.3.1.61 | CBUD_0595 or CBUD_0594 or CBUD_1612 | -
Succinate:ubiquinone oxidoreductase | succinate(2-) + Ubiquinone <-> Ubiquinol + fumarate(2-) | intracellular | 1.3.5.1 | CBUD_0590 or CBUD_0591 or CBUD_0592 or CBUD_0593 | -
(S)-malate hydro-lyase (fumarate-forming) | H2O + fumarate(2-) <-> (S)-malate | intracellular | 4.2.1.2 | CBUD_1197 or MetaCyc_GJTP_1267_MONOMER | -
(S)-malate:NAD+ oxidoreductase | H(+) + NADH(2-) + oxaloacetate <-> NAD(+) + (S)-malate | intracellular | 1.1.1.299, 1.1.1.37, 1.1.1.38 | CBUD_1325 or MetaCyc_GJTP_1409_MONOMER | -
enzyme N6-(dihydrolipoyl)lysine:NAD+ oxidoreductase | H(+) + NADH(2-) + Enzyme N6-(lipoyl)lysine <-> dihydrolipoylprotein + NAD(+) | intracellular | 1.8.1.4 | CBUD_1612 or CBUD_0594 or CBUD_0595 or CBUD_0649 or CBUD_0650 or CBUD_0651 or CBUD_0700 or CBUD_0706 or CBUD_0707 or CBUD_1613 or CBUD_1614 | -
Isocitrate:NADP+ oxidoreductase | H(+) + oxalatosuccinate(3-) + NADPH <-> NADP(+) + isocitrate(3-) | intracellular | 1.1.1.42 | CBUD_1288 | -
isocitrate hydro-lyase (cis-aconitate-forming) | H2O + cis-aconitate(3-) <-> isocitrate(3-) | intracellular | 4.2.1.3 | CBUD_0285 | -

Genes: CBUD_0650, CBUD_0651, CBUD_0700, CBUD_0706, CBUD_0707, CBUD_1614, CBUD_0649, CBUD_1612, CBUD_1613, MetaCyc_GJTP_692_MONOMER, MetaCyc_GJTP_693_MONOMER, MetaCyc_GJTP_743_MONOMER, MetaCyc_GJTP_744_MONOMER, MetaCyc_GJTP_750_MONOMER, MetaCyc_GJTP_751_MONOMER, MetaCyc_GJTP_1708_MONOMER, CBUD_0594, CBUD_0595, CBUD_2191, MetaCyc_GJTP_2300_MONOMER, CBUD_0597, CBUD_0598, CBUD_1288, MetaCyc_GJTP_1370_MONOMER, CBUD_1197, MetaCyc_GJTP_1267_MONOMER, CBUD_0285, MetaCyc_GJTP_306_MONOMER, CBUD_0586, CBUD_1708, MetaCyc_GJTP_625_MONOMER, CBUD_1325, MetaCyc_GJTP_1409_MONOMER, CBUD_0590, CBUD_0591, CBUD_0592, CBUD_0593